4-amino-2-methyl-5-diphosphomethylpyrimidine biosynthesis in an organism or community that the file does not name
Subsystem of filtered-Reactions.tbl (DriesClose/Validation-PaRMMoSaHN), a genome-scale metabolic model of an organism or community that the file does not name. It holds 3 reactions and 2 genes.

1. 4-amino-2-methyl-5-phosphomethylpyrimidine synthetase (rxn08131_c0), EC 4.1.99.17
   H2O + NAD + AIR -> 4 H+ + NADH + 2 Formate + 4-Amino-5-phosphomethyl-2-methylpyrimidine  (cytosol)
   Genes: HFBJIN_22865

2. ATP:4-amino-2-methyl-5-phosphomethylpyrimidine phosphotransferase (rxn03108_c0), EC 2.7.4.7
   H+ + ATP + 4-Amino-5-phosphomethyl-2-methylpyrimidine <-> ADP + 4-Amino-2-methyl-5-diphosphomethylpyrimidine  (cytosol)
   Genes: HFBJIN_22870

3. thiC (gene name) (rxn20643_c0), EC 4.1.99.17
   S-Adenosyl-L-methionine + AIR -> 2 H+ + Formate + L-Methionine + 4-Amino-5-phosphomethyl-2-methylpyrimidine + 5'-Deoxyadenosine + CO  (cytosol)
   Genes: HFBJIN_22865

Genes: HFBJIN_22870, HFBJIN_22865